A KEGG organism pathway
Organism: Pseudomonas triclosanedens (Prokaryotes > Bacteria > other Gammaproteobacteria > Pseudomonas)
Projected from a reference pathway through KEGG orthologs, so not all of it need apply to this organism.
Only part of this genome's gene assignments is listed here.

Reaction sequence 1:
1) Acetyl-[acyl-carrier protein] + Malonyl-[acyl-carrier protein] => Acetoacetyl-[acp]. Acetyl-[acyl-carrier protein] + Malonyl-[acyl-carrier protein] <=> Acetoacetyl-[acp] + CO2 + Acyl-carrier protein (R04355, EC 2.3.1.179, 2.3.1.41). Catalysed by 3-oxoacyl-[acyl-carrier-protein] synthase I: fabB (OU419_11090); 3-oxoacyl-[acyl-carrier-protein] synthase II: fabF (OU419_19405).
2) Acetoacetyl-[acp] => (3R)-3-Hydroxybutanoyl-[acyl-carrier protein]. (3R)-3-Hydroxybutanoyl-[acyl-carrier protein] + NADP+ <=> Acetoacetyl-[acp] + NADPH + H+ (R04533, EC 1.1.1.100). Catalysed by 3-oxoacyl-[acyl-carrier protein] reductase: OU419_05865, OU419_11335, OU419_13295, OU419_14890, OU419_15740, OU419_16375, fabG (OU419_19415), OU419_24660, OU419_28360.
3) (3R)-3-Hydroxybutanoyl-[acyl-carrier protein] => But-2-enoyl-[acyl-carrier protein]. (3R)-3-Hydroxybutanoyl-[acyl-carrier protein] <=> But-2-enoyl-[acyl-carrier protein] + H2O (R04428, EC 4.2.1.59). Catalysed by 3-hydroxyacyl-[acyl-carrier protein] dehydratase / trans-2-decenoyl-[acyl-carrier protein] isomerase: fabA (OU419_11095); 3-hydroxyacyl-[acyl-carrier-protein] dehydratase: fabZ (OU419_21290).
4) But-2-enoyl-[acyl-carrier protein] => Butyryl-[acp]. Butyryl-[acp] + NAD+ <=> But-2-enoyl-[acyl-carrier protein] + NADH + H+ (R04429, EC 1.3.1.9). Catalysed by enoyl-[acyl-carrier protein] reductase I: fabI (OU419_12060); enoyl-[acyl-carrier protein] reductase / trans-2-enoyl-CoA reductase (NAD+): fabV (OU419_19330). Alternatively: Butyryl-[acp] + NADP+ <=> But-2-enoyl-[acyl-carrier protein] + NADPH + H+ (R04430, EC 1.3.1.10). Catalysed by enoyl-[acyl-carrier protein] reductase I: fabI.
5) Butyryl-[acp] + Malonyl-[acyl-carrier protein] => 3-Oxohexanoyl-[acp]. Butyryl-[acp] + Malonyl-[acyl-carrier protein] <=> 3-Oxohexanoyl-[acp] + CO2 + Acyl-carrier protein (R04952, EC 2.3.1.179, 2.3.1.41). Catalysed by 3-oxoacyl-[acyl-carrier-protein] synthase I: fabB; 3-oxoacyl-[acyl-carrier-protein] synthase II: fabF.
6) 3-Oxohexanoyl-[acp] => (3R)-3-Hydroxyhexanoyl-[acyl-carrier protein]. (3R)-3-Hydroxyhexanoyl-[acyl-carrier protein] + NADP+ <=> 3-Oxohexanoyl-[acp] + NADPH + H+ (R04953, EC 1.1.1.100). Catalysed by 3-oxoacyl-[acyl-carrier protein] reductase: OU419_05865, OU419_11335, OU419_13295, OU419_14890, OU419_15740, OU419_16375, fabG, OU419_24660, OU419_28360.
7) (3R)-3-Hydroxyhexanoyl-[acyl-carrier protein] => trans-Hex-2-enoyl-[acp]. (3R)-3-Hydroxyhexanoyl-[acyl-carrier protein] <=> trans-Hex-2-enoyl-[acp] + H2O (R04954, EC 4.2.1.59). Catalysed by 3-hydroxyacyl-[acyl-carrier protein] dehydratase / trans-2-decenoyl-[acyl-carrier protein] isomerase: fabA; 3-hydroxyacyl-[acyl-carrier-protein] dehydratase: fabZ.
8) trans-Hex-2-enoyl-[acp] => Hexanoyl-[acp]. Hexanoyl-[acp] + NAD+ <=> trans-Hex-2-enoyl-[acp] + NADH + H+ (R04955, EC 1.3.1.9). Catalysed by enoyl-[acyl-carrier protein] reductase I: fabI; enoyl-[acyl-carrier protein] reductase / trans-2-enoyl-CoA reductase (NAD+): fabV. Alternatively: Hexanoyl-[acp] + NADP+ <=> trans-Hex-2-enoyl-[acp] + NADPH + H+ (R04956, EC 1.3.1.10). Catalysed by enoyl-[acyl-carrier protein] reductase I: fabI.
9) Hexanoyl-[acp] + Malonyl-[acyl-carrier protein] => 3-Oxooctanoyl-[acp]. Hexanoyl-[acp] + Malonyl-[acyl-carrier protein] <=> 3-Oxooctanoyl-[acp] + CO2 + Acyl-carrier protein (R04957, EC 2.3.1.179, 2.3.1.41). Catalysed by 3-oxoacyl-[acyl-carrier-protein] synthase I: fabB; 3-oxoacyl-[acyl-carrier-protein] synthase II: fabF.
10) 3-Oxooctanoyl-[acp] => (3R)-3-Hydroxyoctanoyl-[acyl-carrier protein]. (3R)-3-Hydroxyoctanoyl-[acyl-carrier protein] + NADP+ <=> 3-Oxooctanoyl-[acp] + NADPH + H+ (R04536, EC 1.1.1.100). Catalysed by 3-oxoacyl-[acyl-carrier protein] reductase: OU419_05865, OU419_11335, OU419_13295, OU419_14890, OU419_15740, OU419_16375, fabG, OU419_24660, OU419_28360.
11) (3R)-3-Hydroxyoctanoyl-[acyl-carrier protein] => trans-Oct-2-enoyl-[acp]. (3R)-3-Hydroxyoctanoyl-[acyl-carrier protein] <=> trans-Oct-2-enoyl-[acp] + H2O (R04537, EC 4.2.1.59). Catalysed by 3-hydroxyacyl-[acyl-carrier protein] dehydratase / trans-2-decenoyl-[acyl-carrier protein] isomerase: fabA; 3-hydroxyacyl-[acyl-carrier-protein] dehydratase: fabZ.
12) trans-Oct-2-enoyl-[acp] => Octanoyl-[acp]. Octanoyl-[acp] + NAD+ <=> trans-Oct-2-enoyl-[acp] + NADH + H+ (R04958, EC 1.3.1.9). Catalysed by enoyl-[acyl-carrier protein] reductase I: fabI; enoyl-[acyl-carrier protein] reductase / trans-2-enoyl-CoA reductase (NAD+): fabV. Alternatively: Octanoyl-[acp] + NADP+ <=> trans-Oct-2-enoyl-[acp] + NADPH + H+ (R04959, EC 1.3.1.10). Catalysed by enoyl-[acyl-carrier protein] reductase I: fabI.
13) Octanoyl-[acp] + Malonyl-[acyl-carrier protein] => 3-Oxodecanoyl-[acp]. Octanoyl-[acp] + Malonyl-[acyl-carrier protein] <=> 3-Oxodecanoyl-[acp] + CO2 + Acyl-carrier protein (R04960, EC 2.3.1.179, 2.3.1.41). Catalysed by 3-oxoacyl-[acyl-carrier-protein] synthase I: fabB; 3-oxoacyl-[acyl-carrier-protein] synthase II: fabF.
14) 3-Oxodecanoyl-[acp] => (3R)-3-Hydroxydecanoyl-[acyl-carrier protein]. (3R)-3-Hydroxydecanoyl-[acyl-carrier protein] + NADP+ <=> 3-Oxodecanoyl-[acp] + NADPH (R04534, EC 1.1.1.100). Catalysed by 3-oxoacyl-[acyl-carrier protein] reductase: OU419_05865, OU419_11335, OU419_13295, OU419_14890, OU419_15740, OU419_16375, fabG, OU419_24660, OU419_28360.
15) (3R)-3-Hydroxydecanoyl-[acyl-carrier protein] => trans-Dec-2-enoyl-[acp]. (3R)-3-Hydroxydecanoyl-[acyl-carrier protein] <=> trans-Dec-2-enoyl-[acp] + H2O (R04535, EC 4.2.1.59). Catalysed by 3-hydroxyacyl-[acyl-carrier protein] dehydratase / trans-2-decenoyl-[acyl-carrier protein] isomerase: fabA; 3-hydroxyacyl-[acyl-carrier-protein] dehydratase: fabZ.
16) trans-Dec-2-enoyl-[acp] => Decanoyl-[acp]. Decanoyl-[acp] + NAD+ <=> trans-Dec-2-enoyl-[acp] + NADH + H+ (R04961, EC 1.3.1.9). Catalysed by enoyl-[acyl-carrier protein] reductase I: fabI; enoyl-[acyl-carrier protein] reductase / trans-2-enoyl-CoA reductase (NAD+): fabV. Alternatively: Decanoyl-[acp] + NADP+ <=> trans-Dec-2-enoyl-[acp] + NADPH + H+ (R04962, EC 1.3.1.10). Catalysed by enoyl-[acyl-carrier protein] reductase I: fabI.
17) Decanoyl-[acp] + Malonyl-[acyl-carrier protein] => 3-Oxododecanoyl-[acp]. Decanoyl-[acp] + Malonyl-[acyl-carrier protein] <=> 3-Oxododecanoyl-[acp] + CO2 + Acyl-carrier protein (R04963, EC 2.3.1.179, 2.3.1.41). Catalysed by 3-oxoacyl-[acyl-carrier-protein] synthase I: fabB; 3-oxoacyl-[acyl-carrier-protein] synthase II: fabF.
18) 3-Oxododecanoyl-[acp] => (3R)-3-Hydroxydodecanoyl-[acyl-carrier protein]. (3R)-3-Hydroxydodecanoyl-[acyl-carrier protein] + NADP+ <=> 3-Oxododecanoyl-[acp] + NADPH + H+ (R04964, EC 1.1.1.100). Catalysed by 3-oxoacyl-[acyl-carrier protein] reductase: OU419_05865, OU419_11335, OU419_13295, OU419_14890, OU419_15740, OU419_16375, fabG, OU419_24660, OU419_28360.
19) (3R)-3-Hydroxydodecanoyl-[acyl-carrier protein] => trans-Dodec-2-enoyl-[acp]. (3R)-3-Hydroxydodecanoyl-[acyl-carrier protein] <=> trans-Dodec-2-enoyl-[acp] + H2O (R04965, EC 4.2.1.59). Catalysed by 3-hydroxyacyl-[acyl-carrier protein] dehydratase / trans-2-decenoyl-[acyl-carrier protein] isomerase: fabA; 3-hydroxyacyl-[acyl-carrier-protein] dehydratase: fabZ.
20) trans-Dodec-2-enoyl-[acp] => Dodecanoyl-[acyl-carrier protein]. Dodecanoyl-[acyl-carrier protein] + NAD+ <=> trans-Dodec-2-enoyl-[acp] + NADH + H+ (R04724, EC 1.3.1.9). Catalysed by enoyl-[acyl-carrier protein] reductase I: fabI; enoyl-[acyl-carrier protein] reductase / trans-2-enoyl-CoA reductase (NAD+): fabV. Alternatively: Dodecanoyl-[acyl-carrier protein] + NADP+ <=> trans-Dodec-2-enoyl-[acp] + NADPH + H+ (R04725, EC 1.3.1.10). Catalysed by enoyl-[acyl-carrier protein] reductase I: fabI.
21) Dodecanoyl-[acyl-carrier protein] + Malonyl-[acyl-carrier protein] => 3-Oxotetradecanoyl-[acp]. Dodecanoyl-[acyl-carrier protein] + Malonyl-[acyl-carrier protein] <=> 3-Oxotetradecanoyl-[acp] + CO2 + Acyl-carrier protein (R04726, EC 2.3.1.179, 2.3.1.41). Catalysed by 3-oxoacyl-[acyl-carrier-protein] synthase I: fabB; 3-oxoacyl-[acyl-carrier-protein] synthase II: fabF.
22) 3-Oxotetradecanoyl-[acp] => (3R)-3-Hydroxytetradecanoyl-[acyl-carrier protein]. (3R)-3-Hydroxytetradecanoyl-[acyl-carrier protein] + NADP+ <=> 3-Oxotetradecanoyl-[acp] + NADPH + H+ (R04566, EC 1.1.1.100). Catalysed by 3-oxoacyl-[acyl-carrier protein] reductase: OU419_05865, OU419_11335, OU419_13295, OU419_14890, OU419_15740, OU419_16375, fabG, OU419_24660, OU419_28360.
23) (3R)-3-Hydroxytetradecanoyl-[acyl-carrier protein] => trans-Tetradec-2-enoyl-[acp]. (3R)-3-Hydroxytetradecanoyl-[acyl-carrier protein] <=> trans-Tetradec-2-enoyl-[acp] + H2O (R04568, EC 4.2.1.59). Catalysed by 3-hydroxyacyl-[acyl-carrier protein] dehydratase / trans-2-decenoyl-[acyl-carrier protein] isomerase: fabA; 3-hydroxyacyl-[acyl-carrier-protein] dehydratase: fabZ.
24) trans-Tetradec-2-enoyl-[acp] => Tetradecanoyl-[acp]. Tetradecanoyl-[acp] + NAD+ <=> trans-Tetradec-2-enoyl-[acp] + NADH + H+ (R04966, EC 1.3.1.9). Catalysed by enoyl-[acyl-carrier protein] reductase I: fabI; enoyl-[acyl-carrier protein] reductase / trans-2-enoyl-CoA reductase (NAD+): fabV. Alternatively: Tetradecanoyl-[acp] + NADP+ <=> trans-Tetradec-2-enoyl-[acp] + NADPH + H+ (R04967, EC 1.3.1.10). Catalysed by enoyl-[acyl-carrier protein] reductase I: fabI.
25) Tetradecanoyl-[acp] + Malonyl-[acyl-carrier protein] => 3-Oxohexadecanoyl-[acp]. Tetradecanoyl-[acp] + Malonyl-[acyl-carrier protein] <=> 3-Oxohexadecanoyl-[acp] + CO2 + Acyl-carrier protein (R04968, EC 2.3.1.179, 2.3.1.41). Catalysed by 3-oxoacyl-[acyl-carrier-protein] synthase I: fabB; 3-oxoacyl-[acyl-carrier-protein] synthase II: fabF.
26) 3-Oxohexadecanoyl-[acp] => (3R)-3-Hydroxypalmitoyl-[acyl-carrier protein]. (3R)-3-Hydroxypalmitoyl-[acyl-carrier protein] + NADP+ <=> 3-Oxohexadecanoyl-[acp] + NADPH + H+ (R04543, EC 1.1.1.100). Catalysed by 3-oxoacyl-[acyl-carrier protein] reductase: OU419_05865, OU419_11335, OU419_13295, OU419_14890, OU419_15740, OU419_16375, fabG, OU419_24660, OU419_28360.
27) (3R)-3-Hydroxypalmitoyl-[acyl-carrier protein] => trans-Hexadec-2-enoyl-[acp]. (3R)-3-Hydroxypalmitoyl-[acyl-carrier protein] <=> trans-Hexadec-2-enoyl-[acp] + H2O (R04544, EC 4.2.1.59). Catalysed by 3-hydroxyacyl-[acyl-carrier protein] dehydratase / trans-2-decenoyl-[acyl-carrier protein] isomerase: fabA; 3-hydroxyacyl-[acyl-carrier-protein] dehydratase: fabZ.
28) trans-Hexadec-2-enoyl-[acp] => Hexadecanoyl-[acp]. Hexadecanoyl-[acp] + NAD+ <=> trans-Hexadec-2-enoyl-[acp] + NADH + H+ (R04969, EC 1.3.1.9). Catalysed by enoyl-[acyl-carrier protein] reductase I: fabI; enoyl-[acyl-carrier protein] reductase / trans-2-enoyl-CoA reductase (NAD+): fabV. Alternatively: Hexadecanoyl-[acp] + NADP+ <=> trans-Hexadec-2-enoyl-[acp] + NADPH + H+ (R04970, EC 1.3.1.10). Catalysed by enoyl-[acyl-carrier protein] reductase I: fabI.

Reaction sequence 2:
1) Palmitoyl-CoA => trans-Hexadec-2-enoyl-CoA. Palmitoyl-CoA + FAD <=> trans-Hexadec-2-enoyl-CoA + FADH2 (R01279, EC 1.3.8.7, 1.3.8.8, 1.3.99.-). Catalysed by acyl-CoA dehydrogenase: OU419_12935, OU419_18485, OU419_25855, OU419_28465; long-chain-acyl-CoA dehydrogenase: OU419_05640, OU419_08080, OU419_14885; acyl-CoA dehydrogenase: OU419_18885.
2) trans-Hexadec-2-enoyl-CoA <=> (S)-3-Hydroxyhexadecanoyl-CoA. (S)-3-Hydroxyhexadecanoyl-CoA <=> trans-Hexadec-2-enoyl-CoA + H2O (R04738, EC 4.2.1.17). Catalysed by enoyl-CoA hydratase: OU419_06690, OU419_13190; 3-hydroxyacyl-CoA dehydrogenase / enoyl-CoA hydratase / 3-hydroxybutyryl-CoA epimerase: OU419_11695; 3-hydroxyacyl-CoA dehydrogenase / enoyl-CoA hydratase / 3-hydroxybutyryl-CoA epimerase / enoyl-CoA isomerase: fadB (OU419_19625).
3) (S)-3-Hydroxyhexadecanoyl-CoA <=> 3-Oxopalmitoyl-CoA. (S)-3-Hydroxyhexadecanoyl-CoA + NAD+ <=> 3-Oxopalmitoyl-CoA + NADH + H+ (R04737, EC 1.1.1.35). Catalysed by 3-hydroxyacyl-CoA dehydrogenase / enoyl-CoA hydratase / 3-hydroxybutyryl-CoA epimerase: OU419_11695; 3-hydroxyacyl-CoA dehydrogenase / enoyl-CoA hydratase / 3-hydroxybutyryl-CoA epimerase / enoyl-CoA isomerase: fadB; 3-hydroxyacyl-CoA dehydrogenase: OU419_00260.
4) 3-Oxopalmitoyl-CoA <=> Tetradecanoyl-CoA + Acetyl-CoA. Tetradecanoyl-CoA + Acetyl-CoA <=> CoA + 3-Oxopalmitoyl-CoA (R03991, EC 2.3.1.16). Catalysed by acetyl-CoA acyltransferase: OU419_12880, fadA (OU419_19620), OU419_20680.
5) Tetradecanoyl-CoA => trans-Tetradec-2-enoyl-CoA. Tetradecanoyl-CoA + FAD <=> trans-Tetradec-2-enoyl-CoA + FADH2 (R03990, EC 1.3.8.7, 1.3.8.8, 1.3.99.-). Catalysed by acyl-CoA dehydrogenase: OU419_12935, OU419_18485, OU419_25855, OU419_28465; long-chain-acyl-CoA dehydrogenase: OU419_05640, OU419_08080, OU419_14885; acyl-CoA dehydrogenase: OU419_18885.
6) trans-Tetradec-2-enoyl-CoA <=> (S)-3-Hydroxytetradecanoyl-CoA. (S)-3-Hydroxytetradecanoyl-CoA <=> trans-Tetradec-2-enoyl-CoA + H2O (R04740, EC 4.2.1.17). Catalysed by enoyl-CoA hydratase: OU419_06690, OU419_13190; 3-hydroxyacyl-CoA dehydrogenase / enoyl-CoA hydratase / 3-hydroxybutyryl-CoA epimerase: OU419_11695; 3-hydroxyacyl-CoA dehydrogenase / enoyl-CoA hydratase / 3-hydroxybutyryl-CoA epimerase / enoyl-CoA isomerase: fadB.
7) (S)-3-Hydroxytetradecanoyl-CoA <=> 3-Oxotetradecanoyl-CoA. (S)-3-Hydroxytetradecanoyl-CoA + NAD+ <=> 3-Oxotetradecanoyl-CoA + NADH (R04739, EC 1.1.1.35). Catalysed by 3-hydroxyacyl-CoA dehydrogenase / enoyl-CoA hydratase / 3-hydroxybutyryl-CoA epimerase: OU419_11695; 3-hydroxyacyl-CoA dehydrogenase / enoyl-CoA hydratase / 3-hydroxybutyryl-CoA epimerase / enoyl-CoA isomerase: fadB; 3-hydroxyacyl-CoA dehydrogenase: OU419_00260.
8) 3-Oxotetradecanoyl-CoA <=> Lauroyl-CoA + Acetyl-CoA. Lauroyl-CoA + Acetyl-CoA <=> CoA + 3-Oxotetradecanoyl-CoA (R03858, EC 2.3.1.16). Catalysed by acetyl-CoA acyltransferase: OU419_12880, fadA, OU419_20680.
9) Lauroyl-CoA => 2-trans-Dodecenoyl-CoA. Lauroyl-CoA + FAD <=> 2-trans-Dodecenoyl-CoA + FADH2 (R03857, EC 1.3.8.7, 1.3.8.8, 1.3.99.-). Catalysed by acyl-CoA dehydrogenase: OU419_12935, OU419_18485, OU419_25855, OU419_28465; long-chain-acyl-CoA dehydrogenase: OU419_05640, OU419_08080, OU419_14885; acyl-CoA dehydrogenase: OU419_18885.
10) 2-trans-Dodecenoyl-CoA <=> (S)-3-Hydroxydodecanoyl-CoA. (S)-3-Hydroxydodecanoyl-CoA <=> 2-trans-Dodecenoyl-CoA + H2O (R04170, EC 4.2.1.17). Catalysed by enoyl-CoA hydratase: OU419_06690, OU419_13190; 3-hydroxyacyl-CoA dehydrogenase / enoyl-CoA hydratase / 3-hydroxybutyryl-CoA epimerase: OU419_11695; 3-hydroxyacyl-CoA dehydrogenase / enoyl-CoA hydratase / 3-hydroxybutyryl-CoA epimerase / enoyl-CoA isomerase: fadB.
11) (S)-3-Hydroxydodecanoyl-CoA <=> 3-Oxododecanoyl-CoA. (S)-3-Hydroxydodecanoyl-CoA + NAD+ <=> 3-Oxododecanoyl-CoA + NADH + H+ (R04741, EC 1.1.1.35). Catalysed by 3-hydroxyacyl-CoA dehydrogenase / enoyl-CoA hydratase / 3-hydroxybutyryl-CoA epimerase: OU419_11695; 3-hydroxyacyl-CoA dehydrogenase / enoyl-CoA hydratase / 3-hydroxybutyryl-CoA epimerase / enoyl-CoA isomerase: fadB; 3-hydroxyacyl-CoA dehydrogenase: OU419_00260.
12) 3-Oxododecanoyl-CoA <=> Decanoyl-CoA + Acetyl-CoA. Decanoyl-CoA + Acetyl-CoA <=> CoA + 3-Oxododecanoyl-CoA (R04742, EC 2.3.1.16). Catalysed by acetyl-CoA acyltransferase: OU419_12880, fadA, OU419_20680.
13) Decanoyl-CoA => trans-Dec-2-enoyl-CoA. Decanoyl-CoA + FAD <=> trans-Dec-2-enoyl-CoA + FADH2 (R04754, EC 1.3.8.7, 1.3.8.8, 1.3.99.-). Catalysed by acyl-CoA dehydrogenase: OU419_12935, OU419_18485, OU419_25855, OU419_28465; long-chain-acyl-CoA dehydrogenase: OU419_05640, OU419_08080, OU419_14885; acyl-CoA dehydrogenase: OU419_18885.
14) trans-Dec-2-enoyl-CoA <=> (S)-Hydroxydecanoyl-CoA. (S)-Hydroxydecanoyl-CoA <=> trans-Dec-2-enoyl-CoA + H2O (R04744, EC 4.2.1.17). Catalysed by enoyl-CoA hydratase: OU419_06690, OU419_13190; 3-hydroxyacyl-CoA dehydrogenase / enoyl-CoA hydratase / 3-hydroxybutyryl-CoA epimerase: OU419_11695; 3-hydroxyacyl-CoA dehydrogenase / enoyl-CoA hydratase / 3-hydroxybutyryl-CoA epimerase / enoyl-CoA isomerase: fadB.
15) (S)-Hydroxydecanoyl-CoA <=> 3-Oxodecanoyl-CoA. (S)-Hydroxydecanoyl-CoA + NAD+ <=> 3-Oxodecanoyl-CoA + NADH + H+ (R04743, EC 1.1.1.35). Catalysed by 3-hydroxyacyl-CoA dehydrogenase: OU419_00260.
16) 3-Oxodecanoyl-CoA <=> Octanoyl-CoA + Acetyl-CoA. Octanoyl-CoA + Acetyl-CoA <=> CoA + 3-Oxodecanoyl-CoA (R03778, EC 2.3.1.16). Catalysed by acetyl-CoA acyltransferase: OU419_12880, fadA, OU419_20680.
17) Octanoyl-CoA => trans-Oct-2-enoyl-CoA. Octanoyl-CoA + FAD <=> trans-Oct-2-enoyl-CoA + FADH2 (R03777, EC 1.3.8.7, 1.3.8.8, 1.3.99.-). Catalysed by acyl-CoA dehydrogenase: OU419_12935, OU419_18485, OU419_25855, OU419_28465; long-chain-acyl-CoA dehydrogenase: OU419_05640, OU419_08080, OU419_14885; acyl-CoA dehydrogenase: OU419_18885.
18) trans-Oct-2-enoyl-CoA <=> (S)-3-Hydroxyoctanoyl-CoA. (S)-3-Hydroxyoctanoyl-CoA <=> trans-Oct-2-enoyl-CoA + H2O (R04746, EC 4.2.1.17). Catalysed by enoyl-CoA hydratase: OU419_06690, OU419_13190; 3-hydroxyacyl-CoA dehydrogenase / enoyl-CoA hydratase / 3-hydroxybutyryl-CoA epimerase: OU419_11695; 3-hydroxyacyl-CoA dehydrogenase / enoyl-CoA hydratase / 3-hydroxybutyryl-CoA epimerase / enoyl-CoA isomerase: fadB.
19) (S)-3-Hydroxyoctanoyl-CoA <=> 3-Oxooctanoyl-CoA. (S)-3-Hydroxyoctanoyl-CoA + NAD+ <=> 3-Oxooctanoyl-CoA + NADH + H+ (R04745, EC 1.1.1.35). Catalysed by 3-hydroxyacyl-CoA dehydrogenase / enoyl-CoA hydratase / 3-hydroxybutyryl-CoA epimerase: OU419_11695; 3-hydroxyacyl-CoA dehydrogenase / enoyl-CoA hydratase / 3-hydroxybutyryl-CoA epimerase / enoyl-CoA isomerase: fadB; 3-hydroxyacyl-CoA dehydrogenase: OU419_00260.
20) 3-Oxooctanoyl-CoA <=> Hexanoyl-CoA + Acetyl-CoA. Hexanoyl-CoA + Acetyl-CoA <=> CoA + 3-Oxooctanoyl-CoA (R04747, EC 2.3.1.16). Catalysed by acetyl-CoA acyltransferase: OU419_12880, fadA, OU419_20680.
21) Hexanoyl-CoA => trans-Hex-2-enoyl-CoA. Hexanoyl-CoA + FAD <=> trans-Hex-2-enoyl-CoA + FADH2 (R04751, EC 1.3.8.1, 1.3.8.7, 1.3.8.8, 1.3.99.-). Catalysed by butyryl-CoA dehydrogenase: OU419_12925; acyl-CoA dehydrogenase: OU419_12935, OU419_18485, OU419_25855, OU419_28465; long-chain-acyl-CoA dehydrogenase: OU419_05640, OU419_08080, OU419_14885; acyl-CoA dehydrogenase: OU419_18885.
22) trans-Hex-2-enoyl-CoA <=> (S)-Hydroxyhexanoyl-CoA. (S)-Hydroxyhexanoyl-CoA <=> trans-Hex-2-enoyl-CoA + H2O (R04749, EC 4.2.1.17). Catalysed by enoyl-CoA hydratase: OU419_06690, OU419_13190; 3-hydroxyacyl-CoA dehydrogenase / enoyl-CoA hydratase / 3-hydroxybutyryl-CoA epimerase: OU419_11695; 3-hydroxyacyl-CoA dehydrogenase / enoyl-CoA hydratase / 3-hydroxybutyryl-CoA epimerase / enoyl-CoA isomerase: fadB.
23) (S)-Hydroxyhexanoyl-CoA <=> 3-Oxohexanoyl-CoA. (S)-Hydroxyhexanoyl-CoA + NAD+ <=> 3-Oxohexanoyl-CoA + NADH + H+ (R04748, EC 1.1.1.35). Catalysed by 3-hydroxyacyl-CoA dehydrogenase / enoyl-CoA hydratase / 3-hydroxybutyryl-CoA epimerase: OU419_11695; 3-hydroxyacyl-CoA dehydrogenase / enoyl-CoA hydratase / 3-hydroxybutyryl-CoA epimerase / enoyl-CoA isomerase: fadB; 3-hydroxyacyl-CoA dehydrogenase: OU419_00260.
24) 3-Oxohexanoyl-CoA <=> Butanoyl-CoA + Acetyl-CoA. Acetyl-CoA + Butanoyl-CoA <=> CoA + 3-Oxohexanoyl-CoA (R01177, EC 2.3.1.16, 2.3.1.9). Catalysed by acetyl-CoA C-acetyltransferase: OU419_11690, OU419_12920, OU419_13580, OU419_23030, OU419_24655; acetyl-CoA acyltransferase: OU419_12880, fadA, OU419_20680.
25) Butanoyl-CoA <=> Crotonoyl-CoA. Butanoyl-CoA + FAD <=> FADH2 + Crotonoyl-CoA (R01175, EC 1.3.8.1, 1.3.8.7, 1.3.99.-). Catalysed by butyryl-CoA dehydrogenase: OU419_12925; acyl-CoA dehydrogenase: OU419_12935, OU419_18485, OU419_25855, OU419_28465; acyl-CoA dehydrogenase: OU419_18885.
26) Crotonoyl-CoA <=> (S)-3-Hydroxybutanoyl-CoA. (S)-3-Hydroxybutanoyl-CoA <=> Crotonoyl-CoA + H2O (R03026, EC 4.2.1.17). Catalysed by enoyl-CoA hydratase: OU419_06690, OU419_13190; 3-hydroxyacyl-CoA dehydrogenase / enoyl-CoA hydratase / 3-hydroxybutyryl-CoA epimerase: OU419_11695; 3-hydroxyacyl-CoA dehydrogenase / enoyl-CoA hydratase / 3-hydroxybutyryl-CoA epimerase / enoyl-CoA isomerase: fadB.
27) (S)-3-Hydroxybutanoyl-CoA <=> Acetoacetyl-CoA. (S)-3-Hydroxybutanoyl-CoA + NAD+ <=> Acetoacetyl-CoA + NADH + H+ (R01975, EC 1.1.1.35). Catalysed by 3-hydroxyacyl-CoA dehydrogenase / enoyl-CoA hydratase / 3-hydroxybutyryl-CoA epimerase: OU419_11695; 3-hydroxyacyl-CoA dehydrogenase / enoyl-CoA hydratase / 3-hydroxybutyryl-CoA epimerase / enoyl-CoA isomerase: fadB; 3-hydroxyacyl-CoA dehydrogenase: OU419_00260.
28) Acetoacetyl-CoA <=> Acetyl-CoA. 2 Acetyl-CoA <=> CoA + Acetoacetyl-CoA (R00238, EC 2.3.1.16, 2.3.1.9). Catalysed by acetyl-CoA C-acetyltransferase: OU419_11690, OU419_12920, OU419_13580, OU419_23030, OU419_24655; acetyl-CoA acyltransferase: OU419_12880, fadA, OU419_20680.

Reaction sequence 3 (genes listed for only part of it):
1) Acetyl-CoA => Malonyl-CoA. ATP + Acetyl-CoA + HCO3- <=> ADP + Orthophosphate + Malonyl-CoA (R00742, EC 6.4.1.2). Catalysed by acetyl-CoA carboxylase, biotin carboxylase subunit: accC (OU419_24910); acetyl-CoA carboxylase carboxyl transferase subunit alpha: accA (OU419_21265); acetyl-CoA carboxylase carboxyl transferase subunit beta: accD (OU419_20055); acetyl-CoA carboxylase biotin carboxyl carrier protein: accB (OU419_24905).
2) Malonyl-CoA => Malonyl-[acyl-carrier protein]. Malonyl-CoA + Acyl-carrier protein <=> CoA + Malonyl-[acyl-carrier protein] (R01626, EC 2.3.1.39). Catalysed by [acyl-carrier-protein] S-malonyltransferase: fabD (OU419_19420).
3) From the substrate of step 1: Acetyl-CoA => Acetyl-[acyl-carrier protein]. Reaction R01624.
4) Acetyl-[acyl-carrier protein] + Malonyl-[acyl-carrier protein] => Acetoacetyl-[acp]. Reaction R04355 (fabB, fabF), as in step 1 of reaction sequence 1.
  Alternative to steps 3-4: Acetyl-CoA + Malonyl-[acyl-carrier protein] => Acetoacetyl-[acp]. Acetyl-CoA + Malonyl-[acyl-carrier protein] <=> Acetoacetyl-[acp] + CoA + CO2 (R10707, EC 2.3.1.180). Catalysed by acetoacetyl-[acyl-carrier protein] synthase: OU419_26855.

Further reactions:
  Hexadecanoic acid => Palmitoyl-CoA. ATP + Hexadecanoic acid + CoA <=> AMP + Palmitoyl-CoA + Diphosphate (R01280, EC 6.2.1.3). Catalysed by long-chain-fatty-acid---CoA ligase: OU419_00240, fadD2 (OU419_08000), fadD1 (OU419_08010), OU419_10880, OU419_11135, OU419_14910.
  Hexadecanoyl-[acp] => 3-Oxostearoyl-[acp]. Hexadecanoyl-[acp] + Malonyl-[acyl-carrier protein] <=> 3-Oxostearoyl-[acp] + Acyl-carrier protein + CO2 (R07762, EC 2.3.1.179, 2.3.1.41). Catalysed by 3-oxoacyl-[acyl-carrier-protein] synthase I: fabB; 3-oxoacyl-[acyl-carrier-protein] synthase II: fabF.
  3-Oxostearoyl-[acp] => (3R)-3-Hydroxyoctadecanoyl-[acyl-carrier protein]. 3-Oxostearoyl-[acp] + NADPH + H+ <=> (3R)-3-Hydroxyoctadecanoyl-[acyl-carrier protein] + NADP+ (R07763, EC 1.1.1.100). Catalysed by 3-oxoacyl-[acyl-carrier protein] reductase: OU419_05865, OU419_11335, OU419_13295, OU419_14890, OU419_15740, OU419_16375, fabG, OU419_24660, OU419_28360.
  (3R)-3-Hydroxyoctadecanoyl-[acyl-carrier protein] => (2E)-Octadecenoyl-[acp]. (3R)-3-Hydroxyoctadecanoyl-[acyl-carrier protein] <=> (2E)-Octadecenoyl-[acp] + H2O (R07764, EC 2.3.1.-, 4.2.1.-). Catalysed by 3-hydroxyacyl-[acyl-carrier-protein] dehydratase: fabZ.
  (2E)-Octadecenoyl-[acp] => Octadecanoyl-[acyl-carrier protein]. (2E)-Octadecenoyl-[acp] + NADH + H+ <=> Octadecanoyl-[acyl-carrier protein] + NAD+ (R07765, EC 1.3.1.9). Catalysed by enoyl-[acyl-carrier protein] reductase I: fabI.
  Links Stearoyl-CoA and Oleoyl-CoA. Stearoyl-CoA + 2 Ferrocytochrome b5 + Oxygen + 2 H+ <=> Oleoyl-CoA + 2 Ferricytochrome b5 + 2 H2O (R02222, EC 1.14.19.1). Catalysed by stearoyl-CoA desaturase (Delta-9 desaturase): OU419_27400.

Name of this pathway: Fatty acid metabolism - Pseudomonas triclosanedens
KEGG pathway ptrl01212
Class: Pathway map

Modules complete in this genome:
  beta-Oxidation, acyl-CoA synthesis (M00086)
  Fatty acid biosynthesis, initiation (M00082)
  Fatty acid biosynthesis, elongation (M00083)
  beta-Oxidation (M00087)

Related pathways:
  Citrate cycle (TCA cycle)
